Biosynthesis of nucleotide sugars - Corynebacterium doosanense
KEGG pathway cdo01250
Organism: Corynebacterium doosanense (Prokaryotes > Bacteria > Actinomycetota > Corynebacterium)
Genes are placed on KEGG's reference pathway by orthology. The organism may not use every step.
Class: Pathway map

## UDP-MurNAc biosynthesis, Fru-6P => UDP-MurNAc (module M00995, complete in this genome)
1) D-Fructose 6-phosphate => D-Glucosamine 6-phosphate. L-Glutamine + D-Fructose 6-phosphate <=> L-Glutamate + D-Glucosamine 6-phosphate (R00768, EC 2.6.1.16). Catalysed by glutamine---fructose-6-phosphate transaminase (isomerizing): CDOO_03145.
2) D-Glucosamine 6-phosphate => alpha-D-Glucosamine 1-phosphate. alpha-D-Glucosamine 1-phosphate <=> D-Glucosamine 6-phosphate (R02060, EC 5.4.2.10). Catalysed by phosphoglucosamine mutase: CDOO_03120.
3) alpha-D-Glucosamine 1-phosphate => N-Acetyl-alpha-D-glucosamine 1-phosphate. Acetyl-CoA + alpha-D-Glucosamine 1-phosphate <=> CoA + N-Acetyl-alpha-D-glucosamine 1-phosphate (R05332, EC 2.3.1.157). Catalysed by bifunctional UDP-N-acetylglucosamine pyrophosphorylase / glucosamine-1-phosphate N-acetyltransferase: glmU (CDOO_04655).
4) N-Acetyl-alpha-D-glucosamine 1-phosphate => UDP-N-acetyl-alpha-D-glucosamine. UTP + N-Acetyl-alpha-D-glucosamine 1-phosphate <=> Diphosphate + UDP-N-acetyl-alpha-D-glucosamine (R00416, EC 2.7.7.23). Catalysed by bifunctional UDP-N-acetylglucosamine pyrophosphorylase / glucosamine-1-phosphate N-acetyltransferase: glmU.
5) UDP-N-acetyl-alpha-D-glucosamine => UDP-N-acetyl-3-(1-carboxyvinyl)-D-glucosamine. Phosphoenolpyruvate + UDP-N-acetyl-alpha-D-glucosamine <=> UDP-N-acetyl-3-(1-carboxyvinyl)-D-glucosamine + Orthophosphate (R00660, EC 2.5.1.7). Catalysed by UDP-N-acetylglucosamine 1-carboxyvinyltransferase: CDOO_11170.
6) UDP-N-acetyl-3-(1-carboxyvinyl)-D-glucosamine => UDP-N-acetylmuramate. UDP-N-acetylmuramate + NAD+ <=> UDP-N-acetyl-3-(1-carboxyvinyl)-D-glucosamine + NADH + H+ (R03191, EC 1.3.1.98). Catalysed by UDP-N-acetylmuramate dehydrogenase: murB (CDOO_02270). Alternatively: UDP-N-acetylmuramate + NADP+ <=> UDP-N-acetyl-3-(1-carboxyvinyl)-D-glucosamine + NADPH + H+ (R03192, EC 1.3.1.98). Catalysed by UDP-N-acetylmuramate dehydrogenase: murB.

## UDP-Glc biosynthesis, Glc => UDP-Glc (module M00549, complete in this genome)
1) alpha-D-Glucose => alpha-D-Glucose 6-phosphate. ATP + alpha-D-Glucose <=> ADP + alpha-D-Glucose 6-phosphate (R01786, EC 2.7.1.2). Catalysed by glucokinase: CDOO_09535. Alternatively: Polyphosphate + alpha-D-Glucose <=> Polyphosphate + alpha-D-Glucose 6-phosphate (R02189, EC 2.7.1.63). Catalysed by polyphosphate glucokinase: CDOO_08360.
2) alpha-D-Glucose 6-phosphate => D-Glucose 1-phosphate. D-Glucose 1-phosphate <=> alpha-D-Glucose 6-phosphate (R00959, EC 5.4.2.2). Catalysed by phosphoglucomutase: CDOO_11115.
3) D-Glucose 1-phosphate => UDP-glucose. UTP + D-Glucose 1-phosphate <=> Diphosphate + UDP-glucose (R00289, EC 2.7.7.9). Catalysed by UTP--glucose-1-phosphate uridylyltransferase: CDOO_04355.

## dTDP-L-Rha biosynthesis, Glc-1P => dTDP-L-Rha (module M00793, complete in this genome)
1) D-Glucose 1-phosphate => dTDP-glucose. dTTP + D-Glucose 1-phosphate <=> Diphosphate + dTDP-glucose (R02328, EC 2.7.7.24). Catalysed by glucose-1-phosphate thymidylyltransferase: CDOO_02155.
2) dTDP-glucose => dTDP-4-oxo-6-deoxy-D-glucose. dTDP-glucose <=> dTDP-4-oxo-6-deoxy-D-glucose + H2O (R06513, EC 4.2.1.46). Catalysed by dTDP-glucose 4,6-dehydratase: CDOO_02165.
3) dTDP-4-oxo-6-deoxy-D-glucose <=> dTDP-4-dehydro-beta-L-rhamnose (R06514, EC 5.1.3.13). Catalysed by dTDP-4-dehydrorhamnose 3,5-epimerase/reductase: CDOO_02160.
4) dTDP-4-dehydro-beta-L-rhamnose => dTDP-L-rhamnose. dTDP-L-rhamnose + NADP+ <=> dTDP-4-dehydro-beta-L-rhamnose + NADPH + H+ (R02777, EC 1.1.1.133). Catalysed by dTDP-4-dehydrorhamnose 3,5-epimerase/reductase: CDOO_02160.

## GDP-Man biosynthesis, Fru-6P => GDP-Man (module M01000, complete in this genome)
1) D-Fructose 6-phosphate <=> D-Mannose 6-phosphate. D-Mannose 6-phosphate <=> D-Fructose 6-phosphate (R00772, EC 5.3.1.8). Catalysed by mannose-6-phosphate isomerase: CDOO_03635.
2) D-Mannose 6-phosphate <=> D-Mannose 1-phosphate (R01818, EC 5.4.2.8). Catalysed by phosphomannomutase: manB (CDOO_03625).
3) D-Mannose 1-phosphate => GDP-mannose. GTP + D-Mannose 1-phosphate <=> Diphosphate + GDP-mannose (R00885, EC 2.7.7.13). Catalysed by mannose-1-phosphate guanylyltransferase: CDOO_03605.

## UDP-Galf biosynthesis, UDP-Glc => UDP-Galf (module M01004, complete in this genome)
1) UDP-glucose <=> UDP-alpha-D-galactose (R00291, EC 5.1.3.2). Catalysed by UDP-glucose 4-epimerase: CDOO_02140, CDOO_08415.
2) UDP-alpha-D-galactose <=> UDP-alpha-D-galactofuranose (R00505, EC 5.4.99.9). Catalysed by UDP-galactopyranose mutase: CDOO_12650.

## Further reactions
* UDP-glucose => UDP-glucuronate. UDP-glucose + H2O + 2 NAD+ <=> UDP-glucuronate + 2 NADH + 2 H+ (R00286, EC 1.1.1.22). Catalysed by UDPglucose 6-dehydrogenase: CDOO_09950.
* alpha-D-Galactose => alpha-D-Galactose 1-phosphate. ATP + alpha-D-Galactose <=> ADP + alpha-D-Galactose 1-phosphate (R01092, EC 2.7.1.6). Catalysed by galactokinase: CDOO_09790.
* D-Glucose 1-phosphate => ADP-glucose. ATP + D-Glucose 1-phosphate <=> Diphosphate + ADP-glucose (R00948, EC 2.7.7.27). Catalysed by glucose-1-phosphate adenylyltransferase: CDOO_05630, CDOO_12140.
* alpha-D-Glucose 6-phosphate <=> D-Fructose 6-phosphate (R13199, EC 5.3.1.9). Catalysed by glucose-6-phosphate isomerase: CDOO_04190.
* UDP-glucose => UDP-6-sulfoquinovose. UDP-glucose + Sulfite <=> UDP-6-sulfoquinovose + H2O (R05775, EC 3.13.1.1). Catalysed by UDP-sulfoquinovose synthase: CDOO_04540.
* UDP-L-arabinose <=> UDP-L-arabinofuranose (R09009, EC 5.4.99.9). Catalysed by UDP-galactopyranose mutase: CDOO_12650.

## Modules complete in this genome
* UDP-Glc biosynthesis, Glc => UDP-Glc (M00549)
* dTDP-L-Rha biosynthesis, Glc-1P => dTDP-L-Rha (M00793)
* UDP-GlcNAc biosynthesis, prokaryotes, Fru-6P => UDP-GlcNAc (M00909)
* UDP-MurNAc biosynthesis, Fru-6P => UDP-MurNAc (M00995)
* UDP-Galf biosynthesis, UDP-Glc => UDP-Galf (M01004)
* GDP-Man biosynthesis, Fru-6P => GDP-Man (M01000)
